One subsystem of MEint14260_SEED_model (celawson87/reverseEcology), a genome-scale metabolic model of an organism or community that the file does not name: 6 reactions and 5 genes.
The model file names no subsystems; reactions are grouped by the subsystem or pathway that their identifiers have in BiGG, VMH, KEGG or MetaCyc, so a group may be only a fragment of its pathway.

- H2O + 4-(Phosphonooxy)-threonine → 4-Hydroxy-L-threonine + H+ + Phosphate in the cytosol_0. O-Phospho-4-hydroxy-L-threonine phospho-lyase (adding water) (EC 4.2.3.1), encoded by kb|g.261655.CDS.691.
- H2O + Pyridoxamine phosphate + O2 → Pyridoxal phosphate + NH3 + H2O2 in the cytosol_0. Pyridoxamine-5'-phosphate:oxygen oxidoreductase (deaminating) (EC 1.4.3.5), encoded by kb|g.261655.CDS.29.
- D-Ribulose5-phosphate + Glyceraldehyde3-phosphate + L-Glutamine → 2 H+ + Pyridoxal phosphate + Phosphate + 3 H2O + L-Glutamate in the cytosol_0. rxn05144, encoded by kb|g.261655.CDS.1334 or kb|g.261655.CDS.1333.
- 4-(Phosphonooxy)-threonine + 2-Oxoglutarate ⇌ 2-Oxo-3-hydroxy-4-phosphobutanoate + L-Glutamate in the cytosol_0. O-Phospho-4-hydroxy-L-threonine:2-oxoglutarate aminotransferase (EC 2.6.1.52), encoded by kb|g.261655.CDS.1511.
- O2 + Pyridoxine phosphate → Pyridoxal phosphate + H2O2 in the cytosol_0. Pyridoxine 5-phosphate:oxygen oxidoreductase (deaminating) (EC 1.4.3.5), encoded by kb|g.261655.CDS.29.
- H+ + 2-Amino-3-oxo-4-phosphonooxybutyrate → CO2 + 3-Amino-2-oxopropyl phosphate in the cytosol_0. rxn05116, encoded by unknown gene.

Subsystem: Vitamin B6 metabolism